phosphopantothenate biosynthesis I in an organism or community that the file does not name
Subsystem of GCA_025147485.1 (dienerlab/2026_strain_course), a genome-scale metabolic model of an organism or community that the file does not name. It holds 6 reactions and 3 genes.

- 3-Methyl-2-oxobutanoate + Formaldehyde -> 2-Dehydropantoate in the cytosol. 2-dehydropantoate formaldehyde-lyase (3-methyl-2-oxobutanoate-forming) (EC 2.1.2.11), encoded by CP102263_1_3055.
- H2O + 5-10-Methylenetetrahydrofolate + 3-Methyl-2-oxobutanoate <-> Tetrahydrofolate + 2-Dehydropantoate in the cytosol. 5,10-Methylenetetrahydrofolate:3-methyl-2-oxobutanoate hydroxymethyltransferase (EC 2.1.2.11), encoded by CP102263_1_3055.
- ATP + beta-Alanine + Pantoate -> 2 H+ + AMP + PPi + PAN in the cytosol. (R)-Pantoate:beta-alanine ligase (AMP-forming) (EC 6.3.2.1), encoded by CP102263_1_1749.
- ATP + PAN -> H+ + ADP + 4-phosphopantothenate in the cytosol. ATP:pantothenate 4'-phosphotransferase (EC 2.7.1.33), encoded by CP102263_1_3598.
- ATP + Pantetheine -> H+ + ADP + Phosphopantetheine in the cytosol. ATP:pantothenate 4'-phosphotransferase (EC 2.7.1.33), encoded by CP102263_1_3598.
- ATP + N-Pantothenoylcysteine -> H+ + ADP + (R)-4'-Phosphopantothenoyl-L-cysteine in the cytosol. ATP:pantothenate 4'-phosphotransferase (EC 2.7.1.33), encoded by CP102263_1_3598.